Skeletal Muscle ['T1(81439)'] (ACabbia/tissueModels-distance): Triacylglycerol Synthesis
Organism: an organism or community that the file does not name
9 reactions and 24 genes.
The model file names no subsystems; reactions are grouped by the subsystem or pathway that their identifiers have in BiGG, VMH, KEGG or MetaCyc, so a group may be only a fragment of its pathway.

1. glycerol-3-phosphate acyltransferase
   fatty acyl-CoA + sn-glycerol 3-phosphate(2-) -> 1-lysophosphatidic acid + coenzyme A(4-) + 2 H+  (cytoplasm)
   Genes: HGNC:24865 or HGNC:25193

2. 1-acylglycerol-3-phosphate O-acyltransferase 1
   fatty acyl-CoA + 1-lysophosphatidic acid -> coenzyme A(4-) + 6 H+ + phosphatidate(2-)  (cytoplasm)
   Genes: HGNC:20880 or HGNC:20885 or HGNC:20886 or HGNC:25193 or HGNC:324 or HGNC:325 or HGNC:326

3. phosphatidic acid phosphatase
   H2O + phosphatidate(2-) -> diglyceride + phosphate  (cytoplasm)
   Genes: HGNC:9228 or HGNC:9229 or HGNC:9230

4. diacylglycerol acyltransferase
   fatty acyl-CoA + diglyceride -> coenzyme A(4-) + 4 H+ + triglyceride  (cytoplasm)
   Genes: HGNC:16940 or HGNC:2843

5. lipase
   H2O + triglyceride -> fatty acid anion + diglyceride + H+  (cytoplasm)
   Genes: HGNC:1848 or HGNC:18590 or HGNC:6619 or HGNC:6677

6. lipase
   diglyceride + H2O -> fatty acid anion + H+ + monoglyceride  (cytoplasm)
   Genes: HGNC:1848 or HGNC:6677

7. lipase
   H2O + monoglyceride -> fatty acid anion + glycerol + H+  (cytoplasm)
   Genes: HGNC:17038

8. monoacylglycerol acyltransferase
   fatty acyl-CoA + monoglyceride -> coenzyme A(4-) + diglyceride + 4 H+  (cytoplasm)
   Genes: HGNC:18210 or HGNC:23248

9. lipase
   H2O + triglyceride -> fatty acid anion + diglyceride + H+  (extracellular space)
   Genes: HGNC:6619 or HGNC:6622 or HGNC:6623 or HGNC:6677 or HGNC:9155 or HGNC:9156

Genes: HGNC:20880, HGNC:20885, HGNC:20886, HGNC:25193, HGNC:324, HGNC:325, HGNC:326, HGNC:16940, HGNC:2843, HGNC:24865, HGNC:1848, HGNC:18590, HGNC:6619, HGNC:6677, HGNC:17038, HGNC:6622, HGNC:6623, HGNC:9155, HGNC:9156, HGNC:18210, HGNC:23248, HGNC:9228, HGNC:9229, HGNC:9230